Secondary transporters in an organism or community that the file does not name
Subsystem of universe_bacteria (cdanielmachado/carveme), a genome-scale metabolic model of an organism or community that the file does not name. It holds 14 reactions.
The model file names no subsystems; reactions are grouped by the subsystem or pathway that their identifiers have in BiGG, VMH, KEGG or MetaCyc, so a group may be only a fragment of its pathway.

1. ABG4t2
   4-aminobenzoate-glutamate [extracellular space] + H+ [extracellular space] => 4-aminobenzoate-glutamate [cytosol] + H+ [cytosol]

2. CAt6
   Calcium [cytosol] + Sodium [extracellular space] <=> Calcium [extracellular space] + Sodium [cytosol]

3. CELBt2
   Cellobiose [extracellular space] + H+ [extracellular space] => Cellobiose [cytosol] + H+ [cytosol]

4. Chorismate transport inout via proton symport (CHORt2)
   Chorismate [extracellular space] + H+ [extracellular space] => Chorismate [cytosol] + H+ [cytosol]

5. 2-dehydro-3-deoxy-D-gluconate transport via proton symport, reversible (DDGLCNt2r)
   2-Dehydro-3-deoxy-D-gluconate [extracellular space] + H+ [extracellular space] => 2-Dehydro-3-deoxy-D-gluconate [cytosol] + H+ [cytosol]

6. GALt2_3
   Beta D-Galactose [extracellular space] + H+ [extracellular space] => Beta D-Galactose [cytosol] + H+ [cytosol]

7. GLCAt2
   Alpha D-glucose [extracellular space] + H+ [extracellular space] => Alpha D-glucose [cytosol] + H+ [cytosol]

8. HMR 3951 (HMR_3951)
   Sodium [extracellular space] + Sulfite [extracellular space] => Sodium [cytosol] + Sulfite [cytosol]

9. MALt3r
   H+ [extracellular space] + L-Malate [cytosol] => H+ [cytosol] + L-Malate [extracellular space]

10. NAt6
   H+ [extracellular space] + Sodium [extracellular space] => H+ [cytosol] + Sodium [cytosol]

11. D sorbitol transport in via proton symport (SBTt2)
   H+ [extracellular space] + D-Sorbitol [extracellular space] => H+ [cytosol] + D-Sorbitol [cytosol]

12. XANt3
   Uracil [extracellular space] + Xanthine [extracellular space] => Uracil [cytosol] + Xanthine [cytosol]

13. Major Facilitator(MFS) TCDB:2.A.18.6.3 (r1143)
   L-Aspartate [extracellular space] + Sodium [extracellular space] => L-Aspartate [cytosol] + Sodium [cytosol]

14. Major Facilitator(MFS) TCDB:2.A.1.14.6 (r2136)
   Sodium [extracellular space] + Phosphate [extracellular space] => Sodium [cytosol] + Phosphate [cytosol]